biotin-carboxyl carrier protein assembly in an organism or community that the file does not name
Subsystem of B_thetaiotaomicron_VPI5482 (cumbof/muODE), a genome-scale metabolic model of an organism or community that the file does not name. It holds 3 reactions and 2 genes.

1. Acetyl-CoA carbon-dioxide ligase, EC 2.1.3.15
   Acetyl-CoA + carboxybiotin => Malonyl-CoA + BIOT  (cytosol)

2. biotin-carboxyl-carrier-protein:carbon-dioxide ligase (ADP-forming), EC 6.3.4.14
   ATP + H2CO3 + Holo-[carboxylase] => H+ + ADP + Phosphate + Carboxybiotin-carboxyl-carrier protein  (cytosol)
   Genes: NC_004663_1_1486 or NC_004663_1_1964
   KEGG R04385; MetaNetX MNXR96330

3. Acetyl-CoA:carbon-dioxide ligase (ADP-forming), EC 2.1.3.15
   Acetyl-CoA + Carboxybiotin-carboxyl-carrier protein => Malonyl-CoA + Holo-[carboxylase]  (cytosol)
   KEGG R04386; MetaNetX MNXR95220

Genes: NC_004663_1_1486, NC_004663_1_1964